# Cardiolipin Biosynthesis CL(8:0/19:0/a-21:0/a-21:0) (SMP0245280)

Organism: Homo sapiens
Category: Metabolite Pathway / Metabolic

## Description
Cardiolipin (CL) is an important component of the inner mitochondrial membrane where it constitutes about 20% of the total lipid composition. It is essential for the optimal function of numerous enzymes that are involved in mitochondrial energy metabolism (Wikipedia). Cardiolipin biosynthesis occurs mainly in the mitochondria, but there also exists an alternative synthesis route for CDP-diacylglycerol that takes place in the endoplasmic reticulum. This second route may supplement this pathway. All membrane-localized enzymes are coloured dark green in the image. First, dihydroxyacetone phosphate (or glycerone phosphate) from glycolysis is used by the cytosolic enzyme glycerol-3-phosphate dehydrogenase [NAD(+)] to synthesize sn-glycerol 3-phosphate. Second, the mitochondrial outer membrane enzyme glycerol-3-phosphate acyltransferase esterifies an acyl-group to the sn-1 position of sn-glycerol 3-phosphate to form 1-acyl-sn-glycerol 3-phosphate (lysophosphatidic acid or LPA). Third, the enzyme 1-acyl-sn-glycerol-3-phosphate acyltransferase converts LPA into phosphatidic acid (PA or 1,2-diacyl-sn-glycerol 3-phosphate) by esterifying an acyl-group to the sn-2 position of the glycerol backbone. PA is then transferred to the inner mitochondrial membrane to continue cardiolipin synthesis. Fourth, magnesium-dependent phosphatidate cytidylyltransferase catalyzes the conversion of PA into CDP-diacylglycerol. Fifth, CDP-diacylglycerol--glycerol-3-phosphate 3-phosphatidyltransferase synthesizes phosphatidylglycerophosphate (PGP). Sixth, phosphatidylglycerophosphatase and protein-tyrosine phosphatase dephosphorylates PGP to form phosphatidylglycerol (PG). Last, cardiolipin synthase catalyzes the synthesis of cardiolipin by transferring a phosphatidyl group from a second CDP-diacylglycerol to PG. It requires a divalent metal cation cofactor.

## Reactions among these elements
1. Dihydroxyacetone phosphate + NADH => Glycerol 3-phosphate + NAD; catalysed by Glycerol-3-phosphate dehydrogenase [NAD(+)], cytoplasmic (GPD1)
2. Octanoyl-CoA + Glycerol 3-phosphate => Coenzyme A + LysoPA(8:0/0:0); catalysed by Glycerol-3-phosphate acyltransferase (GPAM)
3. LysoPA(8:0/0:0) + Nonadecanoyl-CoA => Coenzyme A + PA(8:0/19:0); catalysed by 1-Acyl-sn-glycerol-3-phosphate acyltransferase epsilon

## Proteins
Glycerol-3-phosphate dehydrogenase [NAD(+)], cytoplasmic (GPD1, P21695); 1-Acyl-sn-glycerol-3-phosphate acyltransferase epsilon (AGPAT5, Q9NUQ2); Phosphatidate cytidylyltransferase 2 (CDS2, O95674); CDP-diacylglycerol--glycerol-3-phosphate 3-phosphatidyltransferase, mitochondrial (PGS1, Q32NB8); Phosphatidylglycerophosphatase and protein-tyrosine phosphatase 1 (PTPMT1, Q8WUK0); Cardiolipin synthase (CRLS1, Q9UJA2); Glycerol-3-phosphate acyltransferase

## Genes in the diagram
GPAM

## Metabolites
CDP-DG(a-21:0/a-21:0); Coenzyme A; Cytidine monophosphate; Cytidine triphosphate; Dihydroxyacetone phosphate; Glycerol 3-phosphate; Hydrogen Ion; LysoPA(8:0/0:0); NAD; NADH; Nonadecanoyl-CoA; Octanoyl-CoA; PA(8:0/19:0); PG(16:0/16:0); Phosphate; Pyrophosphate; Water

## References
PMID 16678169, PMID 21173190, PMID 22409430, PMID 18238778, PMID 16460752, PMID 24549054, PMID 7772607, PMID 14702039, PMID 17974005